Lactobacillus rhamnosus K32 (Tjmoutinho/Lactobacillus): Chloroalkane and chloroalkene degradation
Organism: Lacticaseibacillus rhamnosus
3 reactions and 3 genes.
The model file names no subsystems; reactions are grouped by the subsystem or pathway that their identifiers have in BiGG, VMH, KEGG or MetaCyc, so a group may be only a fragment of its pathway.

1. trans-3-Chloro-2-propene-1-ol:NAD+ oxidoreductase, EC 1.1.1.1
   NAD + trans-3-Chloro-2-propene-1-ol ⇌ NADH + H+ + 3-Chloroallyl aldehyde  (cytosol)
   Genes: 1300223_._3_._peg_._1511 or 1300223_._3_._peg_._993

2. cis-3-Chloro-2-propene-1-ol:NAD+ oxidoreductase, EC 1.1.1.1
   NAD + cis-3-Chloro-2-propene-1-ol ⇌ NADH + H+ + cis-3-Chloroallyl aldehyde  (cytosol)
   Genes: 1300223_._3_._peg_._1511 or 1300223_._3_._peg_._993

3. dichloromethane chloride-lyase (adding H2O; chloride-hydrolysing; formaldehyde-forming), EC 4.5.1.3
   H2O + Dichloromethane ⇌ Formaldehyde + 2 H+ + 2 Cl-  (cytosol)
   Genes: 1300223_._3_._peg_._1751